# Cardiolipin Biosynthesis CL(18:1(9Z)/16:0/22:6(4Z,7Z,10Z,13Z,16Z,19Z)/14:0) (SMP0652090)

Organism: Rattus norvegicus
Category: Metabolite Pathway / Metabolic
Propagated by homology from SMP0214208

## Description
Cardiolipin (CL) is an important component of the inner mitochondrial membrane where it constitutes about 20% of the total lipid composition. It is essential for the optimal function of numerous enzymes that are involved in mitochondrial energy metabolism (Wikipedia). Cardiolipin biosynthesis occurs mainly in the mitochondria, but there also exists an alternative synthesis route for CDP-diacylglycerol that takes place in the endoplasmic reticulum. This second route may supplement this pathway. All membrane-localized enzymes are coloured dark green in the image. First, dihydroxyacetone phosphate (or glycerone phosphate) from glycolysis is used by the cytosolic enzyme glycerol-3-phosphate dehydrogenase [NAD(+)] to synthesize sn-glycerol 3-phosphate. Second, the mitochondrial outer membrane enzyme glycerol-3-phosphate acyltransferase esterifies an acyl-group to the sn-1 position of sn-glycerol 3-phosphate to form 1-acyl-sn-glycerol 3-phosphate (lysophosphatidic acid or LPA). Third, the enzyme 1-acyl-sn-glycerol-3-phosphate acyltransferase converts LPA into phosphatidic acid (PA or 1,2-diacyl-sn-glycerol 3-phosphate) by esterifying an acyl-group to the sn-2 position of the glycerol backbone. PA is then transferred to the inner mitochondrial membrane to continue cardiolipin synthesis. Fourth, magnesium-dependent phosphatidate cytidylyltransferase catalyzes the conversion of PA into CDP-diacylglycerol. Fifth, CDP-diacylglycerol--glycerol-3-phosphate 3-phosphatidyltransferase synthesizes phosphatidylglycerophosphate (PGP). Sixth, phosphatidylglycerophosphatase and protein-tyrosine phosphatase dephosphorylates PGP to form phosphatidylglycerol (PG). Last, cardiolipin synthase catalyzes the synthesis of cardiolipin by transferring a phosphatidyl group from a second CDP-diacylglycerol to PG. It requires a divalent metal cation cofactor.

## References
PMID 15057822, PMID 22673903, PMID 15489334, PMID 15632090